Zeatin biosynthesis in Rhodobacter sphaeroides (strain ATCC 17025 / ATH 2.4.3)
Subsystem of Path2Models BMID000000142032, a genome-scale metabolic model of Rhodobacter sphaeroides (strain ATCC 17025 / ATH 2.4.3). It holds 1 reaction and 1 gene.
The model assigns no subsystems; reactions are grouped by the KEGG pathway of their KEGG reaction, so a group may be only a fragment of its pathway. Arrows are two-way because the pipeline did not curate directions.

reaction | equation | compartment | EC | gene rule | PMID
MNXR59223_i: delta2-isopentenyl-diphosphate:tRNA isopentenyltransferase | Dimethylallyl diphosphate + polynucleotide <-> diphosphate(3-) + tRNA containing 6-isopentenyladenosine | intracellular | 2.5.1.75, 2.5.1.8 | Rsph17025_2154 | -